One subsystem of Path2Models BMID000000142330, a genome-scale metabolic model of Bacillus thuringiensis MC28: 6 reactions and 10 genes.
The model assigns no subsystems; reactions are grouped by the KEGG pathway of their KEGG reaction, so a group may be only a fragment of its pathway. Arrows are two-way because the pipeline did not curate directions.

reaction | equation | compartment | EC | gene rule | PMID
(S)-3-Hydroxybutanoyl-CoA:NAD+ oxidoreductase | H(+) + NADH(2-) + acetoacetyl-CoA(4-) ⇌ (S)-3-hydroxybutanoyl-CoA(4-) + NAD(+) | intracellular | 1.1.1.157, 1.1.1.211, 1.1.1.35 | MC28_4274 or MC28_4579 | -
(S)-3-Hydroxybutanoyl-CoA hydro-lyase | H2O + crotonoyl-CoA(4-) ⇌ (S)-3-hydroxybutanoyl-CoA(4-) | intracellular | 4.2.1.-, 4.2.1.116, 4.2.1.17, 4.2.1.55 | MC28_3802 | -
Acetyl-CoA:acetyl-CoA C-acetyltransferase | CoA + acetoacetyl-CoA(4-) ⇌ 2 acetyl-CoA(4-) | intracellular | 2.3.1.16, 2.3.1.9 | MC28_2773 or MC28_3314 or MC28_4580 | -
D-Lysine:2-oxocarboxylate aminotransferase | a 2-oxocarboxylate + D-lysinium(1+) ⇌ a D-amino acid + 6-amino-2-oxohexanoic acid zwitterion | intracellular | 2.6.1.21 | MC28_1430 or MC28_4467 | -
2-Oxoadipate:lipoamde 2-oxidoreductase(decarboxylating and acceptor-succinylating) | 2 H(+) + 2-oxoadipate(2-) + Enzyme N6-(lipoyl)lysine ⇌ CO(2) + [Dihydrolipoyllysine-residue succinyltransferase] S-glutaryldihydrolipoyllysine | intracellular | 1.2.4.2 | MC28_0484 | -
Glutaryl-CoA:dihydrolipoamide S-succinyltransferase | dihydrolipoylprotein + glutaryl-CoA(5-) ⇌ CoA + [Dihydrolipoyllysine-residue succinyltransferase] S-glutaryldihydrolipoyllysine | intracellular | 2.3.1.61 | MC28_0483 | -

Genes: MC28_4274, MC28_4579, MC28_3802, MC28_2773, MC28_3314, MC28_4580, MC28_1430, MC28_4467, MC28_0484, MC28_0483

Subsystem: Lysine degradation